Achromobacter xylosoxidans GCA_001559195.2 (cristalzucsd/Achromobacter_xylosoxidans): Glycine and Serine Metabolism
Organism: Achromobacter xylosoxidans
18 reactions and 29 genes.
The model file names no subsystems; reactions are grouped by the subsystem or pathway that their identifiers have in BiGG, VMH, KEGG or MetaCyc, so a group may be only a fragment of its pathway.

1. L-threonine dehydrogenase (THRD), EC 1.1.1.103
   L-Threonine + Nicotinamide adenine dinucleotide -> H+ + L-2-Amino-3-oxobutanoate + Nicotinamide adenine dinucleotide - reduced  (cytoplasm)
   Genes: G_AMH04825__46__1 [AMH04825.1]
   Rhea 13161, 13164; KEGG R01465; MetaNetX MNXR103402

2. Glycine C-acetyltransferase (GLYAT), EC 2.3.1.29, 2.3.1.37
   Acetyl-CoA + Glycine <-> L-2-Amino-3-oxobutanoate + Coenzyme A  (cytoplasm)
   Genes: G_AUZ20374__46__1 [AUZ20374.1]
   Rhea 20736, 20737; KEGG R00371; MetaNetX MNXR100313

3. Glycerate kinase (GLYCK2), EC 2.7.1.31, 2.7.1.165
   ATP + (R)-Glycerate -> D-Glycerate 2-phosphate + H+ + ADP  (cytoplasm)
   Genes: G_AMH07468__46__1 [AMH07468.1]
   Rhea 27380, 27378; KEGG R08572; MetaNetX MNXR100329

4. (S)-alpha-hydroxyglutarate dehydrogenase (AHGDx), EC 1.1.1.272, 1.1.1.399
   Nicotinamide adenine dinucleotide + (S)-2-Hydroxyglutarate <-> 2-Oxoglutarate + H+ + Nicotinamide adenine dinucleotide - reduced  (cytoplasm)
   Genes: G_AMH05830__46__1 [AMH05830.1]
   MetaNetX MNXR95630

5. (R)-alpha-hydroxyglutarate dehydrogenase (ARHGDx)
   Nicotinamide adenine dinucleotide + (R)-2-Hydroxyglutarate <-> 2-Oxoglutarate + H+ + Nicotinamide adenine dinucleotide - reduced  (cytoplasm)
   Genes: G_AMH05830__46__1 [AMH05830.1]

6. Phospho-L-serine phosphatase (periplasmic) (PSP_Lpp), EC 3.1.3.3
   H2O + O-Phospho-L-serine -> L-Serine + Phosphate  (periplasm)
   Genes: G_AMH06063__46__1 [AMH06063.1] or G_AMH06256__46__1 [AMH06256.1] or G_AMH07002__46__1 [AMH07002.1]
   Rhea 21208, 21211; KEGG R00582; MetaNetX MNXR103260

7. N-methyltryptophan oxidase (MTRPOX), EC 1.5.3.2
   O2 + N-Methyltryptophan + H2O -> Formaldehyde + L-Tryptophan + Hydrogen peroxide  (cytoplasm)
   Genes: G_AMH05581__46__1 [AMH05581.1] or G_AUZ19179__46__1 [AUZ19179.1] or G_AUZ19773__46__1 [AUZ19773.1] or G_AUZ20201__46__1 [AUZ20201.1]
   Rhea 28009, 28008; MetaNetX MNXR101761

8. Phosphoglycerate dehydrogenase (PGCD), EC 1.1.1.95
   3-Phospho-D-glycerate + Nicotinamide adenine dinucleotide -> H+ + Nicotinamide adenine dinucleotide - reduced + 3-Phosphohydroxypyruvate  (cytoplasm)
   Genes: G_AUZ19180__46__1 [AUZ19180.1] or G_AMH05771__46__1 [AMH05771.1] or G_AMH05821__46__1 [AMH05821.1] or G_AMH05830__46__1 [AMH05830.1] or G_AMH05988__46__1 [AMH05988.1] or G_AUZ20479__46__1 [AUZ20479.1] or G_AUZ18366__46__1 [AUZ18366.1] or G_AUZ18472__46__1 [AUZ18472.1]
   Rhea 12644, 12643; KEGG R01513; MetaNetX MNXR102527

9. Phosphoserine transaminase (PSERT), EC 2.6.1.52
   L-Glutamate + 3-Phosphohydroxypyruvate -> 2-Oxoglutarate + O-Phospho-L-serine  (cytoplasm)
   Genes: G_AMH06374__46__2 [AMH06374.2]
   Rhea 14331, 14329; KEGG R04173; MetaNetX MNXR103225

10. Phosphoserine phosphatase (L-serine) (PSP_L), EC 3.1.3.3
   O-Phospho-L-serine + H2O -> L-Serine + Phosphate  (cytoplasm)
   Genes: G_AMH06063__46__1 [AMH06063.1] or G_AMH06256__46__1 [AMH06256.1] or G_AMH07002__46__1 [AMH07002.1]
   Rhea 21208, 21211; KEGG R00582; MetaNetX MNXR103260

11. L-serine deaminase (SERD_L), EC 4.3.1.15, 4.3.1.19, 4.3.1.17
   L-Serine -> Ammonium + Pyruvate  (cytoplasm)
   Genes: G_AMH06196__46__1 [AMH06196.1] or G_AUZ19767__46__1 [AUZ19767.1]
   Rhea 19170, 19169; KEGG R00220, R00223; MetaNetX MNXR104339

12. Glycine hydroxymethyltransferase, reversible (GHMT2r), EC 2.1.2.1
   L-Serine + 5,6,7,8-Tetrahydrofolate <-> 5,10-Methylenetetrahydrofolate + H2O + Glycine  (cytoplasm)
   Genes: G_AUZ19448__46__1 [AUZ19448.1] or G_AUZ19448__46__1 [AUZ19448.1]
   Rhea 15481, 15483; KEGG R00945; MetaNetX MNXR100142

13. 4-hydroxy-L-threonine aldolase (4HTHRA)
   4-Hydroxy-L-threonine <-> Glycine + Glycolaldehyde  (cytoplasm)
   Genes: G_AMH06310__46__1 [AMH06310.1]

14. L-serine dehydrogenase (LSERDHr), EC 1.1.1.276
   L-Serine + Nicotinamide adenine dinucleotide phosphate <-> H+ + 2-Aminomalonate semialdehyde + Nicotinamide adenine dinucleotide phosphate - reduced  (cytoplasm)
   Genes: G_AMH04803__46__1 [AMH04803.1]
   Rhea 21596, 21599; KEGG R06126; MetaNetX MNXR101242

15. D-serine dehydrogenase (DSERDHr)
   Nicotinamide adenine dinucleotide phosphate + D-Serine <-> H+ + 2-Aminomalonate semialdehyde + Nicotinamide adenine dinucleotide phosphate - reduced  (cytoplasm)
   Genes: G_AMH05791__46__1 [AMH05791.1]
   Rhea 30107, 30109; MetaNetX MNXR97797

16. D-serine deaminase (SERD_D), EC 4.3.1.18
   D-Serine -> Ammonium + Pyruvate  (cytoplasm)
   Genes: G_AMH06176__46__1 [AMH06176.1]
   Rhea 13980, 13979; KEGG R00221; MetaNetX MNXR104338

17. S-2-hydroxyglutarate oxidase (SHGO)
   O2 + (S)-2-Hydroxyglutarate -> 2-Oxoglutarate + Hydrogen peroxide  (cytoplasm)
   Genes: G_AUZ19540__46__1 [AUZ19540.1]

18. Sarcosine oxidase (SARCOX), EC 1.5.3.1
   O2 + H2O + Sarcosine -> Formaldehyde + Glycine + Hydrogen peroxide  (cytoplasm)
   Genes: G_AMH05580__46__1 [AMH05580.1] or G_AUZ19178__46__1 [AUZ19178.1]
   Rhea 13315, 13314; KEGG R00610; MetaNetX MNXR104272

Genes: G_AMH06196__46__1, G_AUZ19767__46__1, G_AMH04825__46__1, G_AUZ19448__46__1, G_AUZ20374__46__1, G_AMH07468__46__1, G_AMH06374__46__2, G_AMH06063__46__1, G_AMH06256__46__1, G_AMH07002__46__1, G_AMH05830__46__1, G_AMH05581__46__1, G_AUZ19179__46__1, G_AUZ19773__46__1, G_AUZ20201__46__1, G_AUZ19180__46__1, G_AMH05771__46__1, G_AMH05821__46__1, G_AMH05988__46__1, G_AUZ20479__46__1, G_AUZ18366__46__1, G_AUZ18472__46__1, G_AMH06176__46__1, G_AMH04803__46__1, G_AUZ19540__46__1, G_AMH06310__46__1, G_AMH05580__46__1, G_AUZ19178__46__1, G_AMH05791__46__1